dipicolinate biosynthesis in an organism or community that the file does not name
Subsystem of filtered-Reactions.tbl (DriesClose/Validation-PaRMMoSaHN), a genome-scale metabolic model of an organism or community that the file does not name. It holds 3 reactions and 3 genes.

reaction | equation | compartment | EC | gene rule | PMID
ATP:L-aspartate 4-phosphotransferase | ATP + L-Aspartate ⇌ ADP + 4-Phospho-L-aspartate | cytosol | 2.7.2.4 | KMAKEL_11755 | -
L-Aspartate-4-semialdehyde:NADP+ oxidoreductase (phosphorylating) | Phosphate + NADP + L-Aspartate4-semialdehyde ⇌ H+ + NADPH + 4-Phospho-L-aspartate | cytosol | 1.2.1.11 | KMAKEL_01320 | -
L-Aspartate-4-semialdehyde hydro-lyase (adding pyruvate and cyclizing) | Pyruvate + L-Aspartate4-semialdehyde → H+ + H2O + (2S,4S)-4-Hydroxy-2,3,4,5-tetrahydrodipicolinate | cytosol | 4.3.3.7, 4.2.1.52 | KMAKEL_11685 | -

Genes: KMAKEL_11755, KMAKEL_01320, KMAKEL_11685